Pathway: Metabolic pathways - Quillaja saponaria (soapbark tree) (part 4 of 14)
KEGG pathway qsa01100
Organism: Quillaja saponaria (soapbark tree) (Eukaryotes > Plants > Eudicots > Quillaja family)
Derived from the reference map by orthology, which does not show that the pathway is active here.

## Lysine biosynthesis, DAP aminotransferase pathway, aspartate => lysine (module M00527, complete in this genome)
Step 2: 4-Phospho-L-aspartate <=> L-Aspartate 4-semialdehyde. L-Aspartate 4-semialdehyde + Orthophosphate + NADP+ <=> 4-Phospho-L-aspartate + NADPH + H+ (R02291, EC 1.2.1.11). Catalysed by aspartate-semialdehyde dehydrogenase: O6P43_013092.
Step 3: L-Aspartate 4-semialdehyde <=> (2S,4S)-4-Hydroxy-2,3,4,5-tetrahydrodipicolinate. L-Aspartate 4-semialdehyde + Pyruvate <=> (2S,4S)-4-Hydroxy-2,3,4,5-tetrahydrodipicolinate + H2O (R10147, EC 4.3.3.7). Catalysed by 4-hydroxy-tetrahydrodipicolinate synthase: O6P43_027104.
Step 4: (2S,4S)-4-Hydroxy-2,3,4,5-tetrahydrodipicolinate <=> 2,3,4,5-Tetrahydrodipicolinate. 2,3,4,5-Tetrahydrodipicolinate + NAD+ + H2O <=> (2S,4S)-4-Hydroxy-2,3,4,5-tetrahydrodipicolinate + NADH + H+ (R04198, EC 1.17.1.8). Catalysed by 4-hydroxy-tetrahydrodipicolinate reductase: O6P43_017729, O6P43_027334. Alternatively: 2,3,4,5-Tetrahydrodipicolinate + NADP+ + H2O <=> (2S,4S)-4-Hydroxy-2,3,4,5-tetrahydrodipicolinate + NADPH + H+ (R04199, EC 1.17.1.8). Catalysed by 4-hydroxy-tetrahydrodipicolinate reductase: O6P43_017729, O6P43_027334.
Step 5: 2,3,4,5-Tetrahydrodipicolinate <=> LL-2,6-Diaminoheptanedioate. LL-2,6-Diaminoheptanedioate + 2-Oxoglutarate <=> 2,3,4,5-Tetrahydrodipicolinate + L-Glutamate + H2O (R07613, EC 2.6.1.83). Catalysed by LL-diaminopimelate aminotransferase: O6P43_012480, O6P43_015263, O6P43_019686, O6P43_031594.
Step 6: LL-2,6-Diaminoheptanedioate <=> meso-2,6-Diaminoheptanedioate (R02735, EC 5.1.1.7). Catalysed by diaminopimelate epimerase: O6P43_006761, O6P43_010386.
Step 7: meso-2,6-Diaminoheptanedioate <=> L-Lysine. meso-2,6-Diaminoheptanedioate <=> L-Lysine + CO2 (R00451, EC 4.1.1.20). Catalysed by diaminopimelate decarboxylase: O6P43_001880, O6P43_011575.

## Deoxyribonucleotide biosynthesis, ADP/GDP/CDP/UDP => dATP/dGTP/dCTP/dUTP (module M00053, complete in this genome)
Step 1: ADP <=> dADP. dADP + Thioredoxin disulfide + H2O <=> Thioredoxin + ADP (R02017, EC 1.17.4.1). Catalysed by ribonucleoside-diphosphate reductase subunit M1: O6P43_023312; ribonucleoside-diphosphate reductase subunit M2: O6P43_003446, O6P43_004869, O6P43_008765, O6P43_021640.
Step 2: dADP <=> dATP. ATP + dADP <=> ADP + dATP (R01137, EC 2.7.4.6). Catalysed by nucleoside-diphosphate kinase: O6P43_001548, O6P43_017217, O6P43_022587, O6P43_024046, O6P43_030769, O6P43_034346.
Step 3: New starting compound: GDP <=> dGDP. dGDP + Thioredoxin disulfide + H2O <=> GDP + Thioredoxin (R02019, EC 1.17.4.1). Catalysed by ribonucleoside-diphosphate reductase subunit M1: O6P43_023312; ribonucleoside-diphosphate reductase subunit M2: O6P43_003446, O6P43_004869, O6P43_008765, O6P43_021640.
Step 4: dGDP <=> dGTP. ATP + dGDP <=> ADP + dGTP (R01857, EC 2.7.4.6). Catalysed by nucleoside-diphosphate kinase: O6P43_001548, O6P43_017217, O6P43_022587, O6P43_024046, O6P43_030769, O6P43_034346.
Step 5: New starting compound: CDP <=> dCDP. dCDP + Thioredoxin disulfide + H2O <=> Thioredoxin + CDP (R02024, EC 1.17.4.1). Catalysed by ribonucleoside-diphosphate reductase subunit M1: O6P43_023312; ribonucleoside-diphosphate reductase subunit M2: O6P43_003446, O6P43_004869, O6P43_008765, O6P43_021640.
Step 6: dCDP <=> dCTP. ATP + dCDP <=> ADP + dCTP (R02326, EC 2.7.4.6). Catalysed by nucleoside-diphosphate kinase: O6P43_001548, O6P43_017217, O6P43_022587, O6P43_024046, O6P43_030769, O6P43_034346.
Step 7: New starting compound: UDP <=> dUDP. dUDP + Thioredoxin disulfide + H2O <=> Thioredoxin + UDP (R02018, EC 1.17.4.1). Catalysed by ribonucleoside-diphosphate reductase subunit M1: O6P43_023312; ribonucleoside-diphosphate reductase subunit M2: O6P43_003446, O6P43_004869, O6P43_008765, O6P43_021640.
Step 8: dUDP <=> dUTP. ATP + dUDP <=> ADP + dUTP (R02331, EC 2.7.4.6). Catalysed by nucleoside-diphosphate kinase: O6P43_001548, O6P43_017217, O6P43_022587, O6P43_024046, O6P43_030769, O6P43_034346.

## Citrate cycle, first carbon oxidation, oxaloacetate => 2-oxoglutarate (module M00010, complete in this genome)
Step 1: Oxaloacetate + Acetyl-CoA <=> Citrate. Citrate + CoA <=> Acetyl-CoA + H2O + Oxaloacetate (R00351, EC 2.3.3.1). Catalysed by citrate synthase: O6P43_001296, O6P43_013765, O6P43_021110, O6P43_029469.
Step 2: Citrate <=> Isocitrate. Citrate <=> cis-Aconitate + H2O (R01325, EC 4.2.1.3). Catalysed by aconitate hydratase: O6P43_000577, O6P43_024910, O6P43_028676, O6P43_033567. Then: Isocitrate <=> cis-Aconitate + H2O (R01900, EC 4.2.1.3). Catalysed by aconitate hydratase: O6P43_000577, O6P43_024910, O6P43_028676, O6P43_033567. Alternatively: Citrate <=> Isocitrate (R01324, EC 4.2.1.3). Catalysed by aconitate hydratase: O6P43_000577, O6P43_024910, O6P43_028676, O6P43_033567.
Step 3: Isocitrate <=> 2-Oxoglutarate. Isocitrate + NADP+ <=> Oxalosuccinate + NADPH + H+ (R01899, EC 1.1.1.42). Catalysed by isocitrate dehydrogenase: O6P43_004647, O6P43_008937, O6P43_014244, O6P43_020542, O6P43_029434. Then: Oxalosuccinate <=> 2-Oxoglutarate + CO2 (R00268, EC 1.1.1.42). Catalysed by isocitrate dehydrogenase: O6P43_004647, O6P43_008937, O6P43_014244, O6P43_020542, O6P43_029434. Alternatively: Isocitrate + NADP+ <=> 2-Oxoglutarate + CO2 + NADPH + H+ (R00267, EC 1.1.1.42). Catalysed by isocitrate dehydrogenase: O6P43_004647, O6P43_008937, O6P43_014244, O6P43_020542, O6P43_029434. Alternatively: Isocitrate + NAD+ <=> 2-Oxoglutarate + CO2 + NADH + H+ (R00709, EC 1.1.1.41). Catalysed by isocitrate dehydrogenase (NAD+): O6P43_002184, O6P43_006655, O6P43_010285, O6P43_011391, O6P43_033532.

## Ascorbate biosynthesis, plants, fructose-6P => ascorbate (module M00114, complete in this genome)
Step 1: D-Fructose 6-phosphate <=> D-Mannose 6-phosphate. D-Mannose 6-phosphate <=> D-Fructose 6-phosphate (R00772, EC 5.3.1.8). Catalysed by mannose-6-phosphate isomerase: O6P43_005618, O6P43_009292.
Step 2: D-Mannose 6-phosphate <=> D-Mannose 1-phosphate (R01818, EC 5.4.2.8). Catalysed by phosphomannomutase: O6P43_017588, O6P43_027209.
Step 3: D-Mannose 1-phosphate <=> GDP-mannose. GTP + D-Mannose 1-phosphate <=> Diphosphate + GDP-mannose (R00885, EC 2.7.7.13). Catalysed by mannose-1-phosphate guanylyltransferase: O6P43_009020, O6P43_014368, O6P43_016727, O6P43_020649, O6P43_022756, O6P43_030915.
Step 4: GDP-mannose <=> GDP-L-galactose (R00889, EC 5.1.3.18). Catalysed by GDP-D-mannose 3', 5'-epimerase: O6P43_007627, O6P43_011209.
Step 5: GDP-L-galactose <=> beta-L-Galactose 1-phosphate. GDP-L-galactose + D-Mannose 1-phosphate <=> beta-L-Galactose 1-phosphate + GDP-mannose (R07678, EC 2.7.7.69). Catalysed by GDP-L-galactose phosphorylase: O6P43_013670, O6P43_014309, O6P43_020594, O6P43_021207.
Step 6: beta-L-Galactose 1-phosphate <=> L-Galactose. beta-L-Galactose 1-phosphate + H2O <=> L-Galactose + Orthophosphate (R07674, EC 3.1.3.93). Catalysed by inositol-phosphate phosphatase / L-galactose 1-phosphate phosphatase: O6P43_012012, O6P43_031329; inositol-phosphate phosphatase / L-galactose 1-phosphate phosphatase / histidinol-phosphatase: O6P43_001872, O6P43_011566.
Step 7: L-Galactose <=> L-Galactono-1,4-lactone. L-Galactose + NAD+ <=> L-Galactono-1,4-lactone + NADH + H+ (R07675, EC 1.1.1.316). Catalysed by L-galactose dehydrogenase: O6P43_012473.
Step 8: L-Galactono-1,4-lactone <=> Ascorbate. L-Galactono-1,4-lactone + 2 Ferricytochrome c <=> Ascorbate + 2 Ferrocytochrome c + 2 H+ (R00640, EC 1.3.2.3). Catalysed by L-galactono-1,4-lactone dehydrogenase: O6P43_006417, O6P43_006433, O6P43_010087.

## Gibberellin A12 biosynthesis, plants, GAPP => GA12 (module M00927, complete in this genome)
Step 1: Geranylgeranyl diphosphate <=> ent-Copalyl diphosphate (R02068, EC 5.5.1.13). Catalysed by ent-copalyl diphosphate synthase: O6P43_007022, O6P43_007023, O6P43_007026, O6P43_010625, O6P43_026688, O6P43_026689, O6P43_026693, O6P43_026700.
Step 2: ent-Copalyl diphosphate <=> ent-Kaurene. ent-Copalyl diphosphate <=> ent-Kaurene + Diphosphate (R05092, EC 4.2.3.19). Catalysed by ent-kaurene synthase: O6P43_001250, O6P43_001251, O6P43_001255, O6P43_001257, O6P43_001259, O6P43_012828, O6P43_014414, O6P43_029401.
Step 3: ent-Kaurene <=> Kaur-16-en-18-ol. ent-Kaurene + [Reduced NADPH---hemoprotein reductase] + Oxygen <=> Kaur-16-en-18-ol + [Oxidized NADPH---hemoprotein reductase] + H2O (R06291, EC 1.14.14.86). Catalysed by ent-kaurene oxidase: O6P43_016108, O6P43_018874, O6P43_018876, O6P43_018877, O6P43_018878, O6P43_018879.
Step 4: Kaur-16-en-18-ol <=> Kaur-16-en-18-al. Kaur-16-en-18-ol + [Reduced NADPH---hemoprotein reductase] + Oxygen <=> Kaur-16-en-18-al + [Oxidized NADPH---hemoprotein reductase] + 2 H2O (R06292, EC 1.14.14.86). Catalysed by ent-kaurene oxidase: O6P43_016108, O6P43_018874, O6P43_018876, O6P43_018877, O6P43_018878, O6P43_018879.
Step 5: Kaur-16-en-18-al <=> Kaur-16-en-18-oic acid. Kaur-16-en-18-al + [Reduced NADPH---hemoprotein reductase] + Oxygen <=> Kaur-16-en-18-oic acid + [Oxidized NADPH---hemoprotein reductase] + H2O (R06293, EC 1.14.14.86). Catalysed by ent-kaurene oxidase: O6P43_016108, O6P43_018874, O6P43_018876, O6P43_018877, O6P43_018878, O6P43_018879.
Step 6: Kaur-16-en-18-oic acid <=> ent-7alpha-Hydroxykaur-16-en-19-oic acid. Kaur-16-en-18-oic acid + [Reduced NADPH---hemoprotein reductase] + Oxygen <=> ent-7alpha-Hydroxykaur-16-en-19-oic acid + [Oxidized NADPH---hemoprotein reductase] + H2O (R06294, EC 1.14.14.107). Catalysed by ent-kaurenoic acid monooxygenase: O6P43_017136, O6P43_024466, O6P43_026842.
Step 7: ent-7alpha-Hydroxykaur-16-en-19-oic acid <=> Gibberellin A12 aldehyde. ent-7alpha-Hydroxykaur-16-en-19-oic acid + [Reduced NADPH---hemoprotein reductase] + Oxygen <=> Gibberellin A12 aldehyde + [Oxidized NADPH---hemoprotein reductase] + 2 H2O (R06295, EC 1.14.14.107). Catalysed by ent-kaurenoic acid monooxygenase: O6P43_017136, O6P43_024466, O6P43_026842.
Step 8: Gibberellin A12 aldehyde <=> Gibberellin A12. Gibberellin A12 aldehyde + [Reduced NADPH---hemoprotein reductase] + Oxygen <=> Gibberellin A12 + [Oxidized NADPH---hemoprotein reductase] + H2O (R06297, EC 1.14.14.107). Catalysed by ent-kaurenoic acid monooxygenase: O6P43_017136, O6P43_024466, O6P43_026842.

## Gibberellin A4/A1 biosynthesis, plants, GA12/GA53 => GA4/GA1 (module M00928, complete in this genome)
Step 1: Gibberellin A12 <=> Gibberellin A15 open lactone. Gibberellin A12 + 2-Oxoglutarate + Oxygen <=> Gibberellin A15 open lactone + Succinate + CO2 (R06322, EC 1.14.11.12). Catalysed by gibberellin-44 dioxygenase: O6P43_005519, O6P43_008303, O6P43_015108, O6P43_017524, O6P43_019814, O6P43_023392, O6P43_030310.
Step 2: Gibberellin A15 open lactone <=> Gibberellin A24. Gibberellin A15 open lactone + 2-Oxoglutarate + Oxygen <=> Gibberellin A24 + Succinate + CO2 + H2O (R06323, EC 1.14.11.12). Catalysed by gibberellin-44 dioxygenase: O6P43_005519, O6P43_008303, O6P43_015108, O6P43_017524, O6P43_019814, O6P43_023392, O6P43_030310.
Step 3: Gibberellin A24 <=> Gibberellin A9. Gibberellin A24 <=> Gibberellin A9 + CO2 (R06326, EC 1.14.11.12). Catalysed by gibberellin-44 dioxygenase: O6P43_005519, O6P43_008303, O6P43_015108, O6P43_017524, O6P43_019814, O6P43_023392, O6P43_030310.
Step 4: Gibberellin A9 <=> Gibberellin A4. Gibberellin A9 + 2-Oxoglutarate + Oxygen <=> Gibberellin A4 + Succinate + CO2 (R06336, EC 1.14.11.15). Catalysed by gibberellin 3beta-dioxygenase: O6P43_015638, O6P43_018082, O6P43_023027, O6P43_023028, O6P43_023029.
Step 5: New starting compound: Gibberellin A53 <=> Gibberellin A44 diacid. Gibberellin A53 + 2-Oxoglutarate + Oxygen <=> Gibberellin A44 diacid + Succinate + CO2 (R05097, EC 1.14.11.12). Catalysed by gibberellin-44 dioxygenase: O6P43_005519, O6P43_008303, O6P43_015108, O6P43_017524, O6P43_019814, O6P43_023392, O6P43_030310.
Step 6: Gibberellin A44 diacid <=> Gibberellin A19. Gibberellin A44 diacid + 2-Oxoglutarate + Oxygen <=> Gibberellin A19 + Succinate + CO2 + H2O (R03806, EC 1.14.11.12). Catalysed by gibberellin-44 dioxygenase: O6P43_005519, O6P43_008303, O6P43_015108, O6P43_017524, O6P43_019814, O6P43_023392, O6P43_030310.
Step 7: Gibberellin A19 <=> Gibberellin A20. Gibberellin A19 + 2 2-Oxoglutarate + 2 Oxygen <=> Gibberellin A20 + 3 CO2 + 2 Succinate + H2O (R03807, EC 1.14.11.12). Catalysed by gibberellin-44 dioxygenase: O6P43_005519, O6P43_008303, O6P43_015108, O6P43_017524, O6P43_019814, O6P43_023392, O6P43_030310.
Step 8: Gibberellin A20 <=> Gibberellin A1. Gibberellin A20 + 2-Oxoglutarate + Oxygen <=> Gibberellin A1 + Succinate + CO2 (R03009, EC 1.14.11.15). Catalysed by gibberellin 3beta-dioxygenase: O6P43_015638, O6P43_018082, O6P43_023027, O6P43_023028, O6P43_023029.

## Shikimate pathway, phosphoenolpyruvate + erythrose-4P => chorismate (module M00022, complete in this genome)
Step 1: Phosphoenolpyruvate + D-Erythrose 4-phosphate <=> 2-Dehydro-3-deoxy-D-arabino-heptonate 7-phosphate. Phosphoenolpyruvate + D-Erythrose 4-phosphate + H2O <=> 2-Dehydro-3-deoxy-D-arabino-heptonate 7-phosphate + Orthophosphate (R01826, EC 2.5.1.54). Catalysed by 3-deoxy-7-phosphoheptulonate synthase: O6P43_015324, O6P43_019624, O6P43_023179, O6P43_030483, O6P43_034026.
Step 2: 2-Dehydro-3-deoxy-D-arabino-heptonate 7-phosphate <=> 3-Dehydroquinate. 2-Dehydro-3-deoxy-D-arabino-heptonate 7-phosphate <=> 3-Dehydroquinate + Orthophosphate (R03083, EC 4.2.3.4). Catalysed by 3-dehydroquinate synthase: O6P43_024896, O6P43_033586.
Step 3: 3-Dehydroquinate <=> 3-Dehydroshikimate. 3-Dehydroquinate <=> 3-Dehydroshikimate + H2O (R03084, EC 4.2.1.10). Catalysed by 3-dehydroquinate dehydratase / shikimate dehydrogenase: O6P43_003498, O6P43_007573, O6P43_021684, O6P43_021686.
Step 4: 3-Dehydroshikimate <=> Shikimate. Shikimate + NADP+ <=> 3-Dehydroshikimate + NADPH + H+ (R02413, EC 1.1.1.25). Catalysed by 3-dehydroquinate dehydratase / shikimate dehydrogenase: O6P43_003498, O6P43_007573, O6P43_021684, O6P43_021686.
Step 5: Shikimate <=> Shikimate 3-phosphate. ATP + Shikimate <=> ADP + Shikimate 3-phosphate (R02412, EC 2.7.1.71). Catalysed by shikimate kinase: O6P43_023284, O6P43_030408.
Step 6: Shikimate 3-phosphate <=> 5-O-(1-Carboxyvinyl)-3-phosphoshikimate. Phosphoenolpyruvate + Shikimate 3-phosphate <=> Orthophosphate + 5-O-(1-Carboxyvinyl)-3-phosphoshikimate (R03460, EC 2.5.1.19). Catalysed by 3-phosphoshikimate 1-carboxyvinyltransferase: O6P43_017436, O6P43_027079.
Step 7: 5-O-(1-Carboxyvinyl)-3-phosphoshikimate <=> Chorismate. 5-O-(1-Carboxyvinyl)-3-phosphoshikimate <=> Chorismate + Orthophosphate (R01714, EC 4.2.3.5). Catalysed by chorismate synthase: O6P43_005046, O6P43_008622.

## Castasterone biosynthesis, plants, campesterol => castasterone (module M00371, complete in this genome)
Step 1: Campesterol <=> 22alpha-Hydroxy-campesterol. Campesterol + Oxygen + [Reduced NADPH---hemoprotein reductase] <=> 22alpha-Hydroxy-campesterol + [Oxidized NADPH---hemoprotein reductase] + H2O (R07445, EC 1.14.14.178). Catalysed by steroid 22S-hydroxylase: O6P43_024752, O6P43_033718; steroid 22S-hydroxylase: O6P43_004724, O6P43_008869.
Step 2: 22alpha-Hydroxy-campesterol <=> (22S)-22-Hydroxycampest-4-en-3-one. 22alpha-Hydroxy-campesterol + [Reduced NADPH---hemoprotein reductase] + Oxygen <=> (22S)-22-Hydroxycampest-4-en-3-one + [Oxidized NADPH---hemoprotein reductase] + 2 H2O (R07446, EC 1.14.19.79). Catalysed by 3beta,22alpha-dihydroxysteroid 3-dehydrogenase: O6P43_013869.
Step 3: (22S)-22-Hydroxycampest-4-en-3-one <=> 22alpha-Hydroxy-5alpha-campestan-3-one. (22S)-22-Hydroxycampest-4-en-3-one + NADPH + H+ <=> 22alpha-Hydroxy-5alpha-campestan-3-one + NADP+ (R07447, EC 1.3.1.22). Catalysed by steroid 5-alpha-reductase: O6P43_016659.
Step 4: 22alpha-Hydroxy-5alpha-campestan-3-one <=> 3-Dehydro-6-deoxoteasterone. 22alpha-Hydroxy-5alpha-campestan-3-one + [Reduced NADPH---hemoprotein reductase] + Oxygen <=> 3-Dehydro-6-deoxoteasterone + [Oxidized NADPH---hemoprotein reductase] + H2O (R07791, EC 1.14.14.147). Catalysed by 3-epi-6-deoxocathasterone 23-monooxygenase: O6P43_024821; 3-epi-6-deoxocathasterone 23-monooxygenase: O6P43_018295, O6P43_027654.
Step 5: 3-Dehydro-6-deoxoteasterone <=> 6-Deoxotyphasterol. Reaction R07473. No gene is listed for this step.
Step 6: 6-Deoxotyphasterol <=> 6-Deoxocastasterone. 6-Deoxotyphasterol + NADPH + H+ + Oxygen <=> 6-Deoxocastasterone + NADP+ + H2O (R07474, EC 1.14.-.-). Catalysed by typhasterol/6-deoxotyphasterol 2alpha-hydroxylase: O6P43_018410, O6P43_027538, O6P43_027540.
Step 7: 6-Deoxocastasterone <=> 6alpha-Hydroxycastasterone. 6-Deoxocastasterone + Oxygen + [Reduced NADPH---hemoprotein reductase] <=> 6alpha-Hydroxycastasterone + H2O + [Oxidized NADPH---hemoprotein reductase] (R07450, EC 1.14.14.179). Catalysed by brassinosteroid 6-oxygenase: O6P43_004380, O6P43_009190, O6P43_032891.
Step 8: 6alpha-Hydroxycastasterone <=> Castasterone. 6alpha-Hydroxycastasterone + Oxygen + [Reduced NADPH---hemoprotein reductase] <=> Castasterone + 2 H2O + [Oxidized NADPH---hemoprotein reductase] (R07451, EC 1.14.14.179). Catalysed by brassinosteroid 6-oxygenase: O6P43_004380, O6P43_009190, O6P43_032891.

## C5 isoprenoid biosynthesis, mevalonate pathway (module M00095, complete in this genome)
Step 1: Acetyl-CoA <=> Acetoacetyl-CoA. Reaction R00238 (O6P43_012053, O6P43_014458, O6P43_020710, O6P43_031388, O6P43_016822, O6P43_022139, O6P43_026568), as in step 28 of module M00087.
Step 2: Acetoacetyl-CoA + Acetyl-CoA <=> (S)-3-Hydroxy-3-methylglutaryl-CoA. (S)-3-Hydroxy-3-methylglutaryl-CoA + CoA <=> Acetyl-CoA + H2O + Acetoacetyl-CoA (R01978, EC 2.3.3.10). Catalysed by hydroxymethylglutaryl-CoA synthase: O6P43_024243, O6P43_034185.
Step 3: (S)-3-Hydroxy-3-methylglutaryl-CoA <=> (R)-Mevalonate. (R)-Mevalonate + CoA + 2 NADP+ <=> (S)-3-Hydroxy-3-methylglutaryl-CoA + 2 NADPH + 2 H+ (R02082, EC 1.1.1.34). Catalysed by hydroxymethylglutaryl-CoA reductase (NADPH): O6P43_016400, O6P43_018800, O6P43_024982, O6P43_033488.
Step 4: (R)-Mevalonate <=> (R)-5-Phosphomevalonate. ATP + (R)-Mevalonate <=> ADP + (R)-5-Phosphomevalonate (R02245, EC 2.7.1.36). Catalysed by mevalonate kinase: O6P43_007529, O6P43_011125.
Step 5: (R)-5-Phosphomevalonate <=> (R)-5-Diphosphomevalonate. ATP + (R)-5-Phosphomevalonate <=> ADP + (R)-5-Diphosphomevalonate (R03245, EC 2.7.4.2). Catalysed by phosphomevalonate kinase: O6P43_025100, O6P43_033373.
Step 6: (R)-5-Diphosphomevalonate <=> Isopentenyl diphosphate. ATP + (R)-5-Diphosphomevalonate <=> ADP + Orthophosphate + Isopentenyl diphosphate + CO2 (R01121, EC 4.1.1.33). Catalysed by diphosphomevalonate decarboxylase: O6P43_004894, O6P43_008739.
Step 7: Isopentenyl diphosphate <=> Dimethylallyl diphosphate. Reaction R01123 (O6P43_007764, O6P43_011334), as in step 8 of module M00096.

## Tryptophan biosynthesis, chorismate => tryptophan (module M00023, complete in this genome)
Step 1: Chorismate <=> Anthranilate. Chorismate + Ammonia <=> Anthranilate + Pyruvate + H2O (R00985, EC 4.1.3.27). Catalysed by anthranilate synthase component I: O6P43_013877, O6P43_014015; anthranilate synthase component II: O6P43_026053. Alternatively: Chorismate + L-Glutamine <=> Anthranilate + Pyruvate + L-Glutamate (R00986, EC 4.1.3.27). Catalysed by anthranilate synthase component I: O6P43_013877, O6P43_014015; anthranilate synthase component II: O6P43_026053.
Step 2: Anthranilate <=> N-(5-Phospho-D-ribosyl)anthranilate. N-(5-Phospho-D-ribosyl)anthranilate + Diphosphate <=> Anthranilate + 5-Phospho-alpha-D-ribose 1-diphosphate (R01073, EC 2.4.2.18). Catalysed by anthranilate phosphoribosyltransferase: O6P43_022696.
Step 3: N-(5-Phospho-D-ribosyl)anthranilate <=> 1-(2-Carboxyphenylamino)-1-deoxy-D-ribulose 5-phosphate (R03509, EC 5.3.1.24). Catalysed by phosphoribosylanthranilate isomerase: O6P43_013838, O6P43_013841.
Step 4: 1-(2-Carboxyphenylamino)-1-deoxy-D-ribulose 5-phosphate <=> Indoleglycerol phosphate. 1-(2-Carboxyphenylamino)-1-deoxy-D-ribulose 5-phosphate <=> Indoleglycerol phosphate + CO2 + H2O (R03508, EC 4.1.1.48). Catalysed by indole-3-glycerol phosphate synthase: O6P43_014454, O6P43_020704.
Step 5: Indoleglycerol phosphate <=> L-Tryptophan. L-Serine + Indoleglycerol phosphate <=> L-Tryptophan + D-Glyceraldehyde 3-phosphate + H2O (R02722, EC 4.2.1.20). Catalysed by tryptophan synthase alpha chain: O6P43_006959, O6P43_010568; tryptophan synthase beta chain: O6P43_013745, O6P43_021128, O6P43_031219; tryptophan synthase beta chain: O6P43_009242, O6P43_034568.

## Ornithine biosynthesis, glutamate => ornithine (module M00028, complete in this genome)
Step 1: L-Glutamate <=> N-Acetyl-L-glutamate. Acetyl-CoA + L-Glutamate <=> CoA + N-Acetyl-L-glutamate (R00259, EC 2.3.1.1). Catalysed by glutamate N-acetyltransferase / amino-acid N-acetyltransferase: O6P43_010397; amino-acid N-acetyltransferase: O6P43_024533, O6P43_024541, O6P43_033917.
Step 2: N-Acetyl-L-glutamate <=> N-Acetyl-L-glutamate 5-phosphate. ATP + N-Acetyl-L-glutamate <=> ADP + N-Acetyl-L-glutamate 5-phosphate (R02649, EC 2.7.2.8). Catalysed by acetylglutamate kinase: O6P43_019378.
Step 3: N-Acetyl-L-glutamate 5-phosphate <=> N-Acetyl-L-glutamate 5-semialdehyde. N-Acetyl-L-glutamate 5-semialdehyde + Orthophosphate + NADP+ <=> N-Acetyl-L-glutamate 5-phosphate + NADPH + H+ (R03443, EC 1.2.1.38). Catalysed by N-acetyl-gamma-glutamyl-phosphate reductase: O6P43_006461, O6P43_030998.
Step 4: N-Acetyl-L-glutamate 5-semialdehyde <=> N-Acetylornithine. N-Acetylornithine + 2-Oxoglutarate <=> N-Acetyl-L-glutamate 5-semialdehyde + L-Glutamate (R02283, EC 2.6.1.11). Catalysed by acetylornithine aminotransferase: O6P43_029344.
Step 5: N-Acetylornithine <=> L-Ornithine. N-Acetylornithine + H2O <=> Acetate + L-Ornithine (R00669, EC 3.5.1.14, 3.5.1.16). Catalysed by acetylornithine deacetylase: O6P43_024485; aminoacylase: O6P43_019738, O6P43_026181, O6P43_032259, O6P43_032262. Alternatively: N-Acetylornithine + L-Glutamate <=> L-Ornithine + N-Acetyl-L-glutamate (R02282, EC 2.3.1.35). Catalysed by glutamate N-acetyltransferase / amino-acid N-acetyltransferase: O6P43_010397.

## Pyrimidine degradation, uracil => beta-alanine, thymine => 3-aminoisobutanoate (module M00046, complete in this genome)
Step 1: Uracil <=> 5,6-Dihydrouracil. 5,6-Dihydrouracil + NADP+ <=> Uracil + NADPH + H+ (R00978, EC 1.3.1.2). Catalysed by dihydropyrimidine dehydrogenase (NADP+): O6P43_005228, O6P43_008460.
Step 2: 5,6-Dihydrouracil <=> 3-Ureidopropionate. 5,6-Dihydrouracil + H2O <=> 3-Ureidopropionate (R02269, EC 3.5.2.2). Catalysed by dihydropyrimidinase: O6P43_013473, O6P43_013485.
Step 3: 3-Ureidopropionate <=> beta-Alanine. 3-Ureidopropionate + H2O <=> beta-Alanine + CO2 + Ammonia (R00905, EC 3.5.1.6). Catalysed by beta-ureidopropionase: O6P43_012432.
Step 4: New starting compound: Thymine <=> (R)-5,6-Dihydrothymine. (R)-5,6-Dihydrothymine + NADP+ <=> Thymine + NADPH + H+ (R01415, EC 1.3.1.2). Catalysed by dihydropyrimidine dehydrogenase (NADP+): O6P43_005228, O6P43_008460.
Step 5: (R)-5,6-Dihydrothymine <=> (R)-3-Ureidoisobutyrate. (R)-5,6-Dihydrothymine + H2O <=> (R)-3-Ureidoisobutyrate (R03055, EC 3.5.2.2). Catalysed by dihydropyrimidinase: O6P43_013473, O6P43_013485.
Step 6: (R)-3-Ureidoisobutyrate <=> (R)-3-Amino-2-methylpropanoate. (R)-3-Ureidoisobutyrate + H2O <=> (R)-3-Amino-2-methylpropanoate + CO2 + Ammonia (R04666, EC 3.5.1.6). Catalysed by beta-ureidopropionase: O6P43_012432.

## Glyoxylate cycle (module M00012, complete in this genome)
Step 1: Acetyl-CoA + Oxaloacetate <=> Citrate. Reaction R00351 (O6P43_001296, O6P43_013765, O6P43_021110, O6P43_029469), as in step 1 of module M00010.
Step 2: Citrate <=> cis-Aconitate. Reaction R01325 (O6P43_000577, O6P43_024910, O6P43_028676, O6P43_033567), as in step 2 of module M00010.
Step 3: cis-Aconitate <=> Isocitrate. Reaction R01900 (O6P43_000577, O6P43_024910, O6P43_028676, O6P43_033567), as in step 2 of module M00010.
Step 4: Isocitrate <=> Glyoxylate. Isocitrate <=> Succinate + Glyoxylate (R00479, EC 4.1.3.1). Catalysed by isocitrate/methylisocitrate lyase: O6P43_000589, O6P43_028687.
Step 5: Acetyl-CoA + Glyoxylate <=> (S)-Malate. (S)-Malate + CoA <=> Acetyl-CoA + H2O + Glyoxylate (R00472, EC 2.3.3.9). Catalysed by malate synthase: O6P43_022577.
Step 6: (S)-Malate <=> Oxaloacetate. (S)-Malate + NAD+ <=> Oxaloacetate + NADH + H+ (R00342, EC 1.1.1.37). Catalysed by malate dehydrogenase: O6P43_003207, O6P43_021417, O6P43_027000; malate dehydrogenase: O6P43_001022, O6P43_001961, O6P43_012476, O6P43_012743, O6P43_022854, O6P43_029164, O6P43_031704, O6P43_031912, O6P43_033960.

## Threonine biosynthesis, aspartate => homoserine => threonine (module M00018, complete in this genome)
Step 1: L-Aspartate <=> 4-Phospho-L-aspartate. Reaction R00480 (O6P43_013396, O6P43_025928, O6P43_032486), as in step 1 of module M00527.
Step 2: 4-Phospho-L-aspartate <=> L-Aspartate 4-semialdehyde. Reaction R02291 (O6P43_013092), as in step 2 of module M00527.
Step 3: L-Aspartate 4-semialdehyde <=> L-Homoserine. L-Homoserine + NAD+ <=> L-Aspartate 4-semialdehyde + NADH + H+ (R01773, EC 1.1.1.3). Catalysed by bifunctional aspartokinase / homoserine dehydrogenase 1: O6P43_025928, O6P43_032486. Alternatively: L-Homoserine + NADP+ <=> L-Aspartate 4-semialdehyde + NADPH + H+ (R01775, EC 1.1.1.3). Catalysed by bifunctional aspartokinase / homoserine dehydrogenase 1: O6P43_025928, O6P43_032486.
Step 4: L-Homoserine <=> O-Phospho-L-homoserine. ATP + L-Homoserine <=> ADP + O-Phospho-L-homoserine (R01771, EC 2.7.1.39). Catalysed by homoserine kinase: O6P43_002198, O6P43_011375.
Step 5: O-Phospho-L-homoserine <=> L-Threonine. O-Phospho-L-homoserine + H2O <=> L-Threonine + Orthophosphate (R01466, EC 4.2.3.1). Catalysed by threonine synthase: O6P43_002703, O6P43_018348, O6P43_022446, O6P43_027581.

## C4-dicarboxylic acid cycle, NAD - malic enzyme type (module M00171, complete in this genome)
Step 1: Phosphoenolpyruvate <=> Oxaloacetate. Orthophosphate + Oxaloacetate <=> H2O + Phosphoenolpyruvate + CO2 (R00345, EC 4.1.1.31). Catalysed by phosphoenolpyruvate carboxylase: O6P43_000822, O6P43_001035, O6P43_025653, O6P43_028914, O6P43_029178, O6P43_032811.
Step 2: Oxaloacetate <=> L-Aspartate. L-Aspartate + 2-Oxoglutarate <=> Oxaloacetate + L-Glutamate (R00355, EC 2.6.1.1). Catalysed by aspartate aminotransferase, chloroplastic: O6P43_019254; aspartate aminotransferase, cytoplasmic: O6P43_015526, O6P43_015527, O6P43_019293; aspartate aminotransferase, mitochondrial: O6P43_000833.
Step 3: L-Aspartate <=> Oxaloacetate. Reaction R00355 (O6P43_019254, O6P43_015526, O6P43_015527, O6P43_019293, O6P43_000833), as in step 2 of module M00171.
Step 4: Oxaloacetate <=> (S)-Malate. Reaction R00342 (O6P43_003207, O6P43_021417, O6P43_027000, O6P43_001022, O6P43_001961, O6P43_012476, O6P43_012743, O6P43_022854, O6P43_029164, O6P43_031704, O6P43_031912, O6P43_033960), as in step 6 of module M00012.
Step 5: (S)-Malate <=> Pyruvate. (S)-Malate + NAD+ <=> Pyruvate + CO2 + NADH + H+ (R00214, EC 1.1.1.39). Catalysed by malate dehydrogenase (decarboxylating): O6P43_017142, O6P43_017582, O6P43_027202.
Step 6: Pyruvate <=> L-Alanine. L-Alanine + 2-Oxoglutarate <=> Pyruvate + L-Glutamate (R00258, EC 2.6.1.2). Catalysed by alanine transaminase: O6P43_018473, O6P43_027480; glutamate--glyoxylate aminotransferase: O6P43_025253, O6P43_033206.
Step 7: L-Alanine <=> Pyruvate. Reaction R00258 (O6P43_018473, O6P43_027480, O6P43_025253, O6P43_033206), as in step 6 of module M00171.
Step 8: Pyruvate <=> Phosphoenolpyruvate. ATP + Pyruvate + Orthophosphate <=> AMP + Phosphoenolpyruvate + Diphosphate (R00206, EC 2.7.9.1). Catalysed by pyruvate, orthophosphate dikinase: O6P43_021668.

## Pyrimidine deoxyribonucleotide biosynthesis, UDP => dTTP (module M00938, complete in this genome)
Step 1: UDP <=> dUDP. Reaction R02018 (O6P43_023312, O6P43_003446, O6P43_004869, O6P43_008765, O6P43_021640), as in step 7 of module M00053.
Step 2: dUDP <=> dUTP. Reaction R02331 (O6P43_001548, O6P43_017217, O6P43_022587, O6P43_024046, O6P43_030769, O6P43_034346), as in step 8 of module M00053.
Step 3: dUTP <=> dUMP. dUTP + H2O <=> dUMP + Diphosphate (R02100, EC 3.6.1.23). Catalysed by dUTP diphosphatase: O6P43_016163, O6P43_018827.
Step 4: dUMP <=> dTMP. dUMP + 5,10-Methylenetetrahydrofolate <=> Dihydrofolate + dTMP (R02101, EC 2.1.1.45). Catalysed by dihydrofolate reductase / thymidylate synthase: O6P43_001881, O6P43_011576.
Step 5: dTMP <=> dTDP. ATP + dTMP <=> ADP + dTDP (R02094, EC 2.7.4.9). Catalysed by dTMP kinase: O6P43_000963, O6P43_029102.
Step 6: dTDP <=> dTTP. ATP + dTDP <=> ADP + dTTP (R02093, EC 2.7.4.6). Catalysed by nucleoside-diphosphate kinase: O6P43_001548, O6P43_017217, O6P43_022587, O6P43_024046, O6P43_030769, O6P43_034346.

## Thiamine biosynthesis, plants, AIR (+ NAD+) => TMP/thiamine/TPP (module M00897, complete in this genome)
Step 1: Glycine + NAD+ <=> ADP-5-ethyl-4-methylthiazole-2-carboxylate. NAD+ + Glycine + [Protein]-L-cysteine <=> ADP-5-ethyl-4-methylthiazole-2-carboxylate + Nicotinamide + [Protein]-dehydroalanine + 3 H2O (R10685, EC 2.4.2.60). Catalysed by cysteine-dependent adenosine diphosphate thiazole synthase: O6P43_011880, O6P43_028946, O6P43_031212.
Step 2: ADP-5-ethyl-4-methylthiazole-2-carboxylate <=> 2-(2-Carboxy-4-methylthiazol-5-yl)ethyl phosphate. Reaction R10711. No gene is listed for this step.
Step 3: New starting compound: Aminoimidazole ribotide <=> 4-Amino-2-methyl-5-(phosphooxymethyl)pyrimidine. Aminoimidazole ribotide + S-Adenosyl-L-methionine <=> 4-Amino-2-methyl-5-(phosphooxymethyl)pyrimidine + 5'-Deoxyadenosine + L-Methionine + Formate + CO (R03472, EC 4.1.99.17). Catalysed by phosphomethylpyrimidine synthase: O6P43_020311.
Step 4: 4-Amino-2-methyl-5-(phosphooxymethyl)pyrimidine <=> 4-Amino-5-hydroxymethyl-2-methylpyrimidine diphosphate. ATP + 4-Amino-2-methyl-5-(phosphooxymethyl)pyrimidine <=> ADP + 4-Amino-5-hydroxymethyl-2-methylpyrimidine diphosphate (R04509, EC 2.7.4.7). Catalysed by hydroxymethylpyrimidine kinase / phosphomethylpyrimidine kinase / thiamine-phosphate diphosphorylase: O6P43_012210.
Step 5: 4-Amino-5-hydroxymethyl-2-methylpyrimidine diphosphate + 2-(2-Carboxy-4-methylthiazol-5-yl)ethyl phosphate <=> Thiamin monophosphate. 4-Amino-5-hydroxymethyl-2-methylpyrimidine diphosphate + 2-(2-Carboxy-4-methylthiazol-5-yl)ethyl phosphate <=> Thiamin monophosphate + Diphosphate + CO2 (R10712, EC 2.5.1.3). Catalysed by hydroxymethylpyrimidine kinase / phosphomethylpyrimidine kinase / thiamine-phosphate diphosphorylase: O6P43_012210.
Step 6: Thiamin monophosphate <=> Thiamine. Thiamin monophosphate + H2O <=> Thiamine + Orthophosphate (R02135, EC 3.1.3.100). Catalysed by ribosome biogenesis GTPase / thiamine phosphate phosphatase: O6P43_023870; thiamine phosphate phosphatase / amino-HMP aminohydrolase: O6P43_007661, O6P43_011242.
Step 7: Thiamine <=> Thiamin diphosphate. ATP + Thiamine <=> AMP + Thiamin diphosphate (R00619, EC 2.7.6.2). Catalysed by thiamine pyrophosphokinase: O6P43_007159, O6P43_010764.

## Guanine ribonucleotide biosynthesis, IMP => GDP,GTP (module M00050, complete in this genome)
Step 1: IMP <=> Xanthosine 5'-phosphate. IMP + NAD+ + H2O <=> Xanthosine 5'-phosphate + NADH + H+ (R01130, EC 1.1.1.205). Catalysed by IMP dehydrogenase: O6P43_001253, O6P43_001256, O6P43_001258, O6P43_029402.
Step 2: Xanthosine 5'-phosphate <=> GMP. ATP + Xanthosine 5'-phosphate + Ammonia <=> AMP + Diphosphate + GMP (R01230, EC 6.3.5.2). Catalysed by GMP synthase (glutamine-hydrolysing): O6P43_024174, O6P43_034251. Alternatively: ATP + Xanthosine 5'-phosphate + L-Glutamine + H2O <=> AMP + Diphosphate + GMP + L-Glutamate (R01231, EC 6.3.5.2). Catalysed by GMP synthase (glutamine-hydrolysing): O6P43_024174, O6P43_034251.
Step 3: GMP <=> GDP. ATP + GMP <=> ADP + GDP (R00332, EC 2.7.4.8). Catalysed by guanylate kinase: O6P43_003450, O6P43_006530, O6P43_010153, O6P43_021644.
Step 4: GDP <=> GTP. ATP + GDP <=> ADP + GTP (R00330, EC 2.7.4.6). Catalysed by nucleoside-diphosphate kinase: O6P43_001548, O6P43_017217, O6P43_022587, O6P43_024046, O6P43_030769, O6P43_034346.

## Pyrimidine ribonucleotide biosynthesis, UMP => UDP/UTP,CDP/CTP (module M00052, complete in this genome)
Step 1: UMP <=> UDP. ATP + UMP <=> ADP + UDP (R00158, EC 2.7.4.14, 2.7.4.22). Catalysed by uridylate kinase: O6P43_023352, O6P43_030354; UMP-CMP kinase: O6P43_017140, O6P43_029917.
Step 2: UDP <=> UTP. ATP + UDP <=> ADP + UTP (R00156, EC 2.7.4.6). Catalysed by nucleoside-diphosphate kinase: O6P43_001548, O6P43_017217, O6P43_022587, O6P43_024046, O6P43_030769, O6P43_034346.
Step 3: UTP <=> CTP. ATP + UTP + Ammonia <=> ADP + Orthophosphate + CTP (R00571, EC 6.3.4.2). Catalysed by CTP synthase: O6P43_001283, O6P43_010838, O6P43_013346, O6P43_029443. Alternatively: ATP + UTP + L-Glutamine + H2O <=> ADP + Orthophosphate + CTP + L-Glutamate (R00573, EC 6.3.4.2). Catalysed by CTP synthase: O6P43_001283, O6P43_010838, O6P43_013346, O6P43_029443.
Step 4: CTP <=> CDP. ATP + CDP <=> ADP + CTP (R00570, EC 2.7.4.6). Catalysed by nucleoside-diphosphate kinase: O6P43_001548, O6P43_017217, O6P43_022587, O6P43_024046, O6P43_030769, O6P43_034346.
